AGORA2 Escherichia coli P0298942 6: Thiamine metabolism
Organism: Escherichia coli P0298942 6
14 reactions and 14 genes.

1. 4-amino-5-hydroxymethyl-2-methylpyrimidine synthetase
   5-amino-1-(5-phospho-D-ribosyl)imidazole + H2O -> 4-Amino-5-hydroxymethyl-2-methylpyrimidine + glycolaldehyde + 0.5 O2 + phosphate  (cytosol)
   Genes: ECP02989426_RS23395

2. hydroxymethylpyrimidine kinase (ATP), EC 2.7.1.49
   4-Amino-5-hydroxymethyl-2-methylpyrimidine + ATP -> 4-Amino-2-methyl-5-phosphomethylpyrimidine + ADP + H+  (cytosol)
   Genes: ECP02989426_RS13150

3. phosphomethylpyrimidine kinase, EC 2.7.4.7
   4-Amino-2-methyl-5-phosphomethylpyrimidine + ATP -> 2-Methyl-4-amino-5-hydroxymethylpyrimidine diphosphate + ADP  (cytosol)
   Genes: 1116143.3.2606_18.peg

4. thiamine-phosphate diphosphorylase, EC 2.5.1.3
   2-Methyl-4-amino-5-hydroxymethylpyrimidine diphosphate + 4-Methyl-5-(2-phosphoethyl)-thiazole + H+ -> Diphosphate + Thiamin monophosphate  (cytosol)
   Genes: ECP02989426_RS23390

5. Thiamin Phosphatase, EC 3.1.3.1, 3.1.3.100, 3.1.3.2
   H2O + Thiamin monophosphate -> phosphate + Thiamin  (cytosol)

6. thiamine kinase, EC 2.7.1.89
   ATP + Thiamin -> ADP + H+ + Thiamin monophosphate  (cytosol)
   Genes: ECP02989426_RS07980

7. thiamine-phosphate kinase, EC 2.7.4.16
   ATP + Thiamin monophosphate -> ADP + Thiamine diphosphate  (cytosol)
   Genes: ECP02989426_RS03800

8. Thiamine-phosphate diphosphorylase
   2-Methyl-4-amino-5-hydroxymethylpyrimidine diphosphate + 4-Methyl-5-[2-(phosphonooxy)ethyl]-1,3-thiazole-2-carboxylate + 2 H+ <-> CO2 + Diphosphate + Thiamin monophosphate  (cytosol)
   Genes: 1116143.3.4642_5.peg

9. 4-amino-2-methyl-5-phosphomethylpyrimidine synthetase
   5-amino-1-(5-phospho-D-ribosyl)imidazole + H2O + NAD+ -> 4-Amino-2-methyl-5-phosphomethylpyrimidine + 2 Formate + 3 H+ + NADH  (cytosol)

10. 4-amino-2-methyl-5-phosphomethylpyrimidine synthetase
   5-amino-1-(5-phospho-D-ribosyl)imidazole + S-Adenosyl-L-methionine -> 4-Amino-2-methyl-5-phosphomethylpyrimidine + carbon monoxide + 5-Deoxyadenosine + Formate + 2 H+ + L-methionine  (cytosol)
   Genes: 1116143.3.4643_16.peg

11. hydroxyethylthiazole kinase, EC 2.7.1.50
   4-Methyl-5-(2-hydroxyethyl)-thiazole + ATP -> 4-Methyl-5-(2-phosphoethyl)-thiazole + ADP + H+  (cytosol)
   Genes: ECP02989426_RS13155

12. tRNA uracil 4-sulfurtransferase
   Adenylyl-[ThiS protein] + S-sulfanylcysteine-[IscS protein] + NADPH <-> AMP + HS-[IscS protein] + NADP+ + Thiocarboxy-[ThiS protein]  (cytosol)
   Genes: 1116143.3.770_21.peg

13. Thiazole synthase
   1-deoxy-D-xylulose 5-phosphate + Iminoglycine + Thiocarboxy-[ThiS protein] <-> 2-[(2R,5Z)-2-Carboxy-4-methylthiazol-5(2H)-ylidene]ethyl phosphate + 2 H2O + H+ + [ThiS protein]  (cytosol)
   Genes: 1116143.3.4639.peg

14. thiazole phosphate synthesis
   ATP + L-cysteine + 1-deoxy-D-xylulose 5-phosphate + L-tyrosine -> 4-Hydroxy-benzyl alcohol + 4-Methyl-5-(2-phosphoethyl)-thiazole + L-alanine + AMP + CO2 + H2O + H+ + Diphosphate  (cytosol)
   Genes: ECP02989426_RS23385 and unknown gene and ECP02989426_RS23375 and unknown gene and ECP02989426_RS23380 and unknown gene